Transport, Outer Membrane Porin in Cupriavidus metallidurans CH34
Subsystem of EMBL GEMs Cupriavidus metallidurans CH34, a genome-scale metabolic model of Cupriavidus metallidurans CH34. It holds 95 reactions and 4 genes.
The model file names no subsystems; reactions are grouped by the subsystem or pathway that their identifiers have in BiGG, VMH, KEGG or MetaCyc, so a group may be only a fragment of its pathway.

1. 23cAMP transport via diffusion (extracellular to periplasm)
   2',3'-Cyclic AMP [extracellular space] <=> 2',3'-Cyclic AMP [periplasm]

2. 23cCMP transport via diffusion (extracellular to periplasm)
   2',3'-Cyclic CMP [extracellular space] <=> 2',3'-Cyclic CMP [periplasm]

3. 23cGMP transport via diffusion (extracellular to periplasm)
   2',3'-Cyclic GMP [extracellular space] <=> 2',3'-Cyclic GMP [periplasm]

4. 23cUMP transport via diffusion (extracellular to periplasm)
   2',3'-Cyclic UMP [extracellular space] <=> 2',3'-Cyclic UMP [periplasm]

5. 3 hydroxyphenylacetic acid transport via diffusion extracellular to periplasm
   3 Hydroxyphenylacetic acid [extracellular space] <=> 3 Hydroxyphenylacetic acid [periplasm]

6. LalaDgluMdap (tripeptide) transport via diffusion (extracellular to periplasm)
   L-alanine-D-glutamate-meso-2,6-diaminoheptanedioate [extracellular space] <=> L-alanine-D-glutamate-meso-2,6-diaminoheptanedioate [periplasm]

7. Acetoacetate transport via diffusion (extracellular to periplasm)
   Acetoacetate [extracellular space] <=> Acetoacetate [periplasm]

8. O-Acetyl-L-serine transport via diffusion (extracellular to periplasm)
   O-Acetyl-L-serine [extracellular space] <=> O-Acetyl-L-serine [periplasm]

9. Acetate transport via diffusion (extracellular to periplasm)
   Acetate [extracellular space] <=> Acetate [periplasm]
   Genes: NDB4MOL1_RS01970 [WP_008651772_1] or yfiB [WP_008651927_1]

10. Adenine transport via diffusion (extracellular to periplasm)
   Adenine [extracellular space] <=> Adenine [periplasm]

11. L-asparagine transport via diffusion (extracellular to periplasm)
   L-Asparagine [extracellular space] <=> L-Asparagine [periplasm]

12. Arsenite transport via diffusion (extracellular to periplasm)
   Arsenite [extracellular space] <=> Arsenite [periplasm]

13. Butanesulfonate transport via diffusion (extracellular to periplasm)
   Butanesulfonate [extracellular space] <=> Butanesulfonate [periplasm]
   Genes: NDB4MOL1_RS01970 [WP_008651772_1] or yfiB [WP_008651927_1]

14. Butyrate transport via diffusion (extracellular to periplasm)
   Butyrate (n-C4:0) [extracellular space] <=> Butyrate (n-C4:0) [periplasm]
   Genes: NDB4MOL1_RS01970 [WP_008651772_1] or yfiB [WP_008651927_1]

15. Calcium (Ca+2) transport via diffusion (extracellular to periplasm), EC 3.6.3.8
   Calcium [extracellular space] <=> Calcium [periplasm]
   Genes: NDB4MOL1_RS01970 [WP_008651772_1] or yfiB [WP_008651927_1]

16. Cadmium (Cd+2) transport via diffusion (extracellular to periplasm)
   Cadmium [extracellular space] <=> Cadmium [periplasm]
   Genes: NDB4MOL1_RS01970 [WP_008651772_1] or yfiB [WP_008651927_1]

17. L-Cysteinylglycine transport via diffusion (extracellular to periplasm)
   Cys-Gly [extracellular space] <=> Cys-Gly [periplasm]

18. Choline transport via diffusion (extracellular to periplasm)
   Choline [extracellular space] <=> Choline [periplasm]

19. Citrate transport via diffusion (extracellular to periplasm)
   Citrate [extracellular space] <=> Citrate [periplasm]

20. Chloride (Cl-1) transport via diffusion (extracellular to periplasm)
   Chloride [extracellular space] <=> Chloride [periplasm]
   Genes: NDB4MOL1_RS01970 [WP_008651772_1] or yfiB [WP_008651927_1]

21. CO2 transport via diffusion (extracellular to periplasm)
   CO2 [extracellular space] <=> CO2 [periplasm]
   Genes: NDB4MOL1_RS01970 [WP_008651772_1] or yfiB [WP_008651927_1]

22. Cobalt (Co+2) transport via diffusion (extracellular to periplasm)
   Co2+ [extracellular space] <=> Co2+ [periplasm]
   Genes: NDB4MOL1_RS01970 [WP_008651772_1] or yfiB [WP_008651927_1]

23. L-carnitine transport via diffusion (extracellular to periplasm)
   L-Carnitine [extracellular space] <=> L-Carnitine [periplasm]

24. Copper (Cu+2) transport via diffusion (extracellular to periplasm)
   Cu2+ [extracellular space] <=> Cu2+ [periplasm]
   Genes: NDB4MOL1_RS01970 [WP_008651772_1] or yfiB [WP_008651927_1]

25. Copper (Cu+1) transport via diffusion (extracellular to periplasm)
   Cu+ [extracellular space] <=> Cu+ [periplasm]
   Genes: NDB4MOL1_RS01970 [WP_008651772_1] or yfiB [WP_008651927_1]

26. L-cysteine transport via diffusion (extracellular to periplasm)
   L-Cysteine [extracellular space] <=> L-Cysteine [periplasm]

27. Cytidine transport via diffusion (extracellular to periplasm)
   Cytidine [extracellular space] <=> Cytidine [periplasm]

28. Decanoate transport via diffusion (extracellular to periplasm)
   Decanoate (n-C10:0) [extracellular space] <=> Decanoate (n-C10:0) [periplasm]

29. 2-dehydro-3-deoxy-D-gluconate transport via diffusion (extracellular to periplasm)
   2-Dehydro-3-deoxy-D-gluconate [extracellular space] <=> 2-Dehydro-3-deoxy-D-gluconate [periplasm]

30. D-lactate transport via diffusion (extracellular to periplasm)
   D-Lactate [extracellular space] <=> D-Lactate [periplasm]

31. Ethanesulfonate transport via diffusion (extracellular to periplasm)
   Ethanesulfonate [extracellular space] <=> Ethanesulfonate [periplasm]
   Genes: NDB4MOL1_RS01970 [WP_008651772_1] or yfiB [WP_008651927_1]

32. Ethanol transport via diffusion (extracellular to periplasm)
   Ethanol [extracellular space] <=> Ethanol [periplasm]
   Genes: NDB4MOL1_RS01970 [WP_008651772_1] or yfiB [WP_008651927_1]

33. Iron (II) transport via diffusion (extracellular to periplasm)
   Fe2+ [extracellular space] <=> Fe2+ [periplasm]
   Genes: NDB4MOL1_RS01970 [WP_008651772_1] or yfiB [WP_008651927_1]

34. Iron (III) transport via diffusion (extracellular to periplasm)
   Fe3+ [extracellular space] <=> Fe3+ [periplasm]
   Genes: NDB4MOL1_RS01970 [WP_008651772_1] or yfiB [WP_008651927_1]

35. Formate transport via diffusion (extracellular to periplasm)
   Formate [extracellular space] <=> Formate [periplasm]
   Genes: NDB4MOL1_RS01970 [WP_008651772_1] or yfiB [WP_008651927_1]

36. Fumarate transport via diffusion (extracellular to periplasm)
   Fumarate [extracellular space] <=> Fumarate [periplasm]

37. Glycero-3-phosphocholine transport via diffusion (extracellular to periplasm)
   Sn-Glycero-3-phosphocholine [extracellular space] <=> Sn-Glycero-3-phosphocholine [periplasm]

38. Glycero-3-phospho-1-inositol transport via diffusion (extracellular to periplasm)
   Sn-Glycero-3-phospho-1-inositol [extracellular space] <=> Sn-Glycero-3-phospho-1-inositol [periplasm]

39. Glycerophosphserine transport via diffusion (extracellular to periplasm)
   Glycerophosphoserine [extracellular space] <=> Glycerophosphoserine [periplasm]

40. D-galactarte transport via diffusion (extracellular to periplasm)
   D-Galactarate [extracellular space] <=> D-Galactarate [periplasm]

41. D-galactose transport via diffusion (extracellular to periplasm)
   D-Galactose [extracellular space] <=> D-Galactose [periplasm]

42. D-galacturonate transport via diffusion (extracellular to periplasm)
   D-Galacturonate [extracellular space] <=> D-Galacturonate [periplasm]
   Genes: NDB4MOL1_RS01970 [WP_008651772_1] or yfiB [WP_008651927_1]

43. D-glucarate transport via diffusion (extracellular to periplasm)
   D-Glucarate [extracellular space] <=> D-Glucarate [periplasm]

44. Glucose transport via diffusion (extracellular to periplasm)
   D-Glucose [extracellular space] <=> D-Glucose [periplasm]
   Genes: WP_011515231.1

45. D-glucuronat transport via diffusion (extracellular to periplasm)
   D-Glucuronate [extracellular space] <=> D-Glucuronate [periplasm]
   Genes: NDB4MOL1_RS01970 [WP_008651772_1] or yfiB [WP_008651927_1]

46. Glycine betaine transport via diffusion (extracellular to periplasm)
   Glycine betaine [extracellular space] <=> Glycine betaine [periplasm]

47. Glycerol-2-phosphate transport via diffusion (extracellular to periplasm)
   Glycerol 2-phosphate [extracellular space] <=> Glycerol 2-phosphate [periplasm]

48. D-glycerate transport via diffusion (extracellular to periplasm)
   (R)-Glycerate [extracellular space] <=> (R)-Glycerate [periplasm]

49. Glycerol transport via diffusion (extracellular to periplasm)
   Glycerol [extracellular space] <=> Glycerol [periplasm]
   Genes: NDB4MOL1_RS01970 [WP_008651772_1] or yfiB [WP_008651927_1] or WP_011515231.1

50. Guanosine transport via diffusion (extracellular to periplasm)
   Guanosine [extracellular space] <=> Guanosine [periplasm]

51. Glutathione transport via diffusion (extracellular to periplasm)
   Reduced glutathione [extracellular space] <=> Reduced glutathione [periplasm]

52. H2O transport via diffusion (extracellular to periplasm)
   H2O [extracellular space] <=> H2O [periplasm]
   Genes: ompA [WP_008643648_1] or NDB4MOL1_RS01970 [WP_008651772_1] or yfiB [WP_008651927_1] (can also be spontaneous)

53. Hydrogen transport via diffusion (extracellular to periplasm)
   H2 [extracellular space] <=> H2 [periplasm]
   Genes: NDB4MOL1_RS01970 [WP_008651772_1] or yfiB [WP_008651927_1]

54. 3-hydroxycinnamic acid transport via diffusion (extracellular to periplasm)
   3-hydroxycinnamic acid [extracellular space] <=> 3-hydroxycinnamic acid [periplasm]

55. Proton transport via diffusion (extracellular to periplasm)
   H+ [extracellular space] <=> H+ [periplasm]
   Genes: NDB4MOL1_RS01970 [WP_008651772_1] or yfiB [WP_008651927_1]

56. Hypoxanthine transport via diffusion (extracellular to periplasm)
   Hypoxanthine [extracellular space] <=> Hypoxanthine [periplasm]
   Genes: NDB4MOL1_RS01970 [WP_008651772_1] or yfiB [WP_008651927_1]

57. Citrate transport via diffusion extracellular to periplasm
   Isocitrate [extracellular space] <=> Isocitrate [periplasm]

58. L-isoleucine transport via diffusion (extracellular to periplasm)
   L-Isoleucine [extracellular space] <=> L-Isoleucine [periplasm]
   Genes: NDB4MOL1_RS01970 [WP_008651772_1] or yfiB [WP_008651927_1]

59. Isethionate transport via diffusion (extracellular to periplasm)
   Isethionic acid [extracellular space] <=> Isethionic acid [periplasm]
   Genes: NDB4MOL1_RS01970 [WP_008651772_1] or yfiB [WP_008651927_1]

60. Potassium transport via diffusion (extracellular to periplasm)
   Potassium [extracellular space] <=> Potassium [periplasm]
   Genes: NDB4MOL1_RS01970 [WP_008651772_1] or yfiB [WP_008651927_1]

61. L-leucine transport via diffusion (extracellular to periplasm)
   L-Leucine [extracellular space] <=> L-Leucine [periplasm]
   Genes: NDB4MOL1_RS01970 [WP_008651772_1] or yfiB [WP_008651927_1]

62. L-lactate transport via diffusion (extracellular to periplasm)
   L-Lactate [extracellular space] <=> L-Lactate [periplasm]

63. L-lysine transport via diffusion (extracellular to periplasm)
   L-Lysine [extracellular space] <=> L-Lysine [periplasm]
   Genes: NDB4MOL1_RS01970 [WP_008651772_1] or yfiB [WP_008651927_1]

64. D-Malate transport via diffusion (extracellular to periplasm)
   D-Malate [extracellular space] <=> D-Malate [periplasm]

65. Malate transport via diffusion (extracellular to periplasm)
   L-Malate [extracellular space] <=> L-Malate [periplasm]

66. Methanol transport via diffusion (extracellular to periplasm)
   Methanol [extracellular space] <=> Methanol [periplasm]
   Genes: NDB4MOL1_RS01970 [WP_008651772_1] or yfiB [WP_008651927_1]

67. Magnesium (Mg+2) transport via diffusion (extracellular to periplasm)
   Magnesium [extracellular space] <=> Magnesium [periplasm]
   Genes: NDB4MOL1_RS01970 [WP_008651772_1] or yfiB [WP_008651927_1]

68. Manganese (Mn+2) transport via diffusion (extracellular to periplasm)
   Mn2+ [extracellular space] <=> Mn2+ [periplasm]
   Genes: NDB4MOL1_RS01970 [WP_008651772_1] or yfiB [WP_008651927_1]

69. Molybdate transport via diffusion (extracellular to periplasm)
   Molybdate [extracellular space] <=> Molybdate [periplasm]
   Genes: NDB4MOL1_RS01970 [WP_008651772_1] or yfiB [WP_008651927_1]

70. Methanesulfonate transport via diffusion (extracellular to periplasm)
   Methanesulfonate [extracellular space] <=> Methanesulfonate [periplasm]
   Genes: NDB4MOL1_RS01970 [WP_008651772_1] or yfiB [WP_008651927_1]

71. Sodium transport via diffusion (extracellular to periplasm)
   Sodium [extracellular space] <=> Sodium [periplasm]
   Genes: NDB4MOL1_RS01970 [WP_008651772_1] or yfiB [WP_008651927_1]

72. Ammonia transport via diffusion (extracellular to periplasm)
   Ammonium [extracellular space] <=> Ammonium [periplasm]
   Genes: NDB4MOL1_RS01970 [WP_008651772_1] or yfiB [WP_008651927_1] (can also be spontaneous)

73. Nickel transport via diffusion (extracellular to periplasm)
   Nickel [extracellular space] <=> Nickel [periplasm]
   Genes: NDB4MOL1_RS01970 [WP_008651772_1] or yfiB [WP_008651927_1]

74. Nitrite transport via diffusion (extracellular to periplasm)
   Nitrite [extracellular space] <=> Nitrite [periplasm]
   Genes: NDB4MOL1_RS01970 [WP_008651772_1] or yfiB [WP_008651927_1]

75. Nitrate transport via diffusion (extracellular to periplasm)
   Nitrate [extracellular space] <=> Nitrate [periplasm]
   Genes: NDB4MOL1_RS01970 [WP_008651772_1] or yfiB [WP_008651927_1]

76. Oxaloacetate transport via diffusion extracellular to periplasm, EC 5.3.2.2
   Oxaloacetate [extracellular space] <=> Oxaloacetate [periplasm]

77. Octanoate transport via diffusion (extracellular to periplasm)
   Octanoate (n-C8:0) [extracellular space] <=> Octanoate (n-C8:0) [periplasm]

78. Orotate transport via diffusion (extracellular to periplasm)
   Orotate [extracellular space] <=> Orotate [periplasm]

79. L-phenylalanine transport via diffusion (extracellular to periplasm)
   L-Phenylalanine [extracellular space] <=> L-Phenylalanine [periplasm]

80. Phosphate transport via diffusion (extracellular to periplasm)
   Phosphate [extracellular space] <=> Phosphate [periplasm]
   Genes: NDB4MOL1_RS01970 [WP_008651772_1] or yfiB [WP_008651927_1]

81. Propionate transport via diffusion
   Propionate (n-C3:0) [extracellular space] <=> Propionate (n-C3:0) [periplasm]
   Genes: NDB4MOL1_RS01970 [WP_008651772_1] or yfiB [WP_008651927_1]

82. 3-phenylpropionate transport via diffusion (extracellular to periplasm)
   Phenylpropanoate [extracellular space] <=> Phenylpropanoate [periplasm]

83. L-Prolinylglycine transport via diffusion (extracellular to periplasm)
   L-Prolinylglycine [extracellular space] <=> L-Prolinylglycine [periplasm]

84. Pyruvate transport via diffusion (extracellular to periplasm)
   Pyruvate [extracellular space] <=> Pyruvate [periplasm]
   Genes: NDB4MOL1_RS01970 [WP_008651772_1] or yfiB [WP_008651927_1]

85. Shikimate transport via diffusion (extracellular to periplasm)
   Shikimate [extracellular space] <=> Shikimate [periplasm]

86. Sulfite transport via diffusion (extracellular to periplasm)
   Sulfite [extracellular space] <=> Sulfite [periplasm]
   Genes: NDB4MOL1_RS01970 [WP_008651772_1] or yfiB [WP_008651927_1]

87. Sulfate transport via diffusion (extracellular to periplasm)
   Sulfate [extracellular space] <=> Sulfate [periplasm]
   Genes: NDB4MOL1_RS01970 [WP_008651772_1] or yfiB [WP_008651927_1]

88. Spermidine transport via diffusion (extracellular to periplasm)
   Spermidine [extracellular space] <=> Spermidine [periplasm]

89. Sulfoaceate transport via diffusion (extracellular to periplasm)
   Sulfoacetate [extracellular space] <=> Sulfoacetate [periplasm]
   Genes: NDB4MOL1_RS01970 [WP_008651772_1] or yfiB [WP_008651927_1]

90. Taurine transport via diffusion (extracellular to periplasm)
   Taurine [extracellular space] <=> Taurine [periplasm]
   Genes: NDB4MOL1_RS01970 [WP_008651772_1] or yfiB [WP_008651927_1]

91. L-tryptophan transport via diffusion (extracellular to periplasm)
   L-Tryptophan [extracellular space] <=> L-Tryptophan [periplasm]

92. Thiosulfate transport via diffusion (extracellular to periplasm)
   Thiosulfate [extracellular space] <=> Thiosulfate [periplasm]
   Genes: NDB4MOL1_RS01970 [WP_008651772_1] or yfiB [WP_008651927_1]

93. Uracil transport via diffusion (extracellular to periplasm)
   Uracil [extracellular space] <=> Uracil [periplasm]

94. L-valine transport via diffusion (extracellular to periplasm)
   L-Valine [extracellular space] <=> L-Valine [periplasm]
   Genes: NDB4MOL1_RS01970 [WP_008651772_1] or yfiB [WP_008651927_1]

95. Zinc (Zn+2) transport via diffusion (extracellular to periplasm)
   Zinc [extracellular space] <=> Zinc [periplasm]
   Genes: NDB4MOL1_RS01970 [WP_008651772_1] or yfiB [WP_008651927_1]